One subsystem of bin51.fa_assembly.RAST.mdl (vicru93/Community-scale-metabolic-modelling-in-AD), a genome-scale metabolic model of an organism or community that the file does not name: 6 reactions and 8 genes.
The model file names no subsystems; reactions are grouped by the subsystem or pathway that their identifiers have in BiGG, VMH, KEGG or MetaCyc, so a group may be only a fragment of its pathway.

1. maltose glucohydrolase, EC 3.2.1.20
   H2O + Maltose → 2 D-Glucose  (cytosol)
   Genes: bin51.fa_assembly.RAST.CDS.236_mRNA and bin51.fa_assembly.RAST.CDS.236

2. Amylomaltase (maltotetraose), EC 2.4.1.8, 3.2.1.20, 2.4.1.25, 4.2.1.131
   Maltose + Maltotetraose ⇌ D-Glucose + Maltopentaose  (cytosol)
   Genes: bin51.fa_assembly.RAST.CDS.210 and bin51.fa_assembly.RAST.CDS.210_mRNA

3. Amylomaltase (maltopentaose), EC 2.4.1.8, 3.2.1.20, 2.4.1.25, 4.2.1.131
   Maltose + Maltopentaose ⇌ D-Glucose + Maltohexaose  (cytosol)
   Genes: bin51.fa_assembly.RAST.CDS.210 and bin51.fa_assembly.RAST.CDS.210_mRNA

4. Amylomaltase (maltotriose), EC 2.4.1.8, 3.2.1.20, 2.4.1.25, 4.2.1.131
   Maltose + Amylotriose ⇌ D-Glucose + Maltotetraose  (cytosol)
   Genes: bin51.fa_assembly.RAST.CDS.210 and bin51.fa_assembly.RAST.CDS.210_mRNA

5. CTP:alpha-D-glucose-1-phosphate cytidylyltransferase, EC 2.7.7.33
   CTP + Glucose-1-phosphate → PPi + CDP-glucose  (cytosol)
   Genes: bin51.fa_assembly.RAST.CDS.752_mRNA and bin51.fa_assembly.RAST.CDS.752

6. cellobiose glucohydrolase, EC 3.2.1.21, 3.2.1.74
   H2O + CELB → 2 D-Glucose  (cytosol)
   Genes: bin51.fa_assembly.RAST.CDS.1749_mRNA and bin51.fa_assembly.RAST.CDS.1749

Genes: bin51.fa_assembly.RAST.CDS.236_mRNA, bin51.fa_assembly.RAST.CDS.236, bin51.fa_assembly.RAST.CDS.210, bin51.fa_assembly.RAST.CDS.210_mRNA, bin51.fa_assembly.RAST.CDS.752_mRNA, bin51.fa_assembly.RAST.CDS.752, bin51.fa_assembly.RAST.CDS.1749_mRNA, bin51.fa_assembly.RAST.CDS.1749

Subsystem: Starch and sucrose metabolism